A KEGG organism pathway
Organism: Mycoavidus cysteinexigens (Prokaryotes > Bacteria > Betaproteobacteria > Mycoavidus)
Projected from a reference pathway through KEGG orthologs, so not all of it need apply to this organism.

Reaction sequence 1:
(1) Pyruvate => (S)-2-Acetolactate. (S)-2-Acetolactate + CO2 <=> 2 Pyruvate (R00226, EC 2.2.1.6). Catalysed by acetolactate synthase I/II/III large subunit: MCB1EB_1115; acetolactate synthase I/III small subunit: MCB1EB_1114.
(2) (S)-2-Acetolactate <=> 3-Hydroxy-3-methyl-2-oxobutanoic acid (R05071, EC 1.1.1.86). Catalysed by ketol-acid reductoisomerase: MCB1EB_1113.
(3) 3-Hydroxy-3-methyl-2-oxobutanoic acid => (R)-2,3-Dihydroxy-3-methylbutanoate. (R)-2,3-Dihydroxy-3-methylbutanoate + NADP+ <=> 3-Hydroxy-3-methyl-2-oxobutanoic acid + NADPH + H+ (R04440, EC 1.1.1.86). Catalysed by ketol-acid reductoisomerase: MCB1EB_1113.
* Alternative to steps 2-3: (S)-2-Acetolactate => (R)-2,3-Dihydroxy-3-methylbutanoate. (R)-2,3-Dihydroxy-3-methylbutanoate + NADP+ <=> (S)-2-Acetolactate + NADPH + H+ (R04439, EC 1.1.1.86). Catalysed by ketol-acid reductoisomerase: MCB1EB_1113.
(4) (R)-2,3-Dihydroxy-3-methylbutanoate => 3-Methyl-2-oxobutanoic acid. (R)-2,3-Dihydroxy-3-methylbutanoate <=> 3-Methyl-2-oxobutanoic acid + H2O (R04441, EC 4.2.1.9). Catalysed by dihydroxy-acid dehydratase: MCB1EB_1338.
(5) 3-Methyl-2-oxobutanoic acid <=> L-Valine. L-Valine + 2-Oxoglutarate <=> 3-Methyl-2-oxobutanoic acid + L-Glutamate (R01214, EC 2.6.1.42). Catalysed by branched-chain amino acid aminotransferase: MCB1EB_1971.
(6) New starting compound: 2-Oxobutanoate => (S)-2-Aceto-2-hydroxybutanoate. Pyruvate + 2-Oxobutanoate <=> (S)-2-Aceto-2-hydroxybutanoate + CO2 (R08648, EC 2.2.1.6). Catalysed by acetolactate synthase I/II/III large subunit: MCB1EB_1115; acetolactate synthase I/III small subunit: MCB1EB_1114.
(7) (S)-2-Aceto-2-hydroxybutanoate <=> (R)-3-Hydroxy-3-methyl-2-oxopentanoate (R05069, EC 1.1.1.86). Catalysed by ketol-acid reductoisomerase: MCB1EB_1113.
(8) (R)-3-Hydroxy-3-methyl-2-oxopentanoate => (R)-2,3-Dihydroxy-3-methylpentanoate. (R)-2,3-Dihydroxy-3-methylpentanoate + NADP+ <=> (R)-3-Hydroxy-3-methyl-2-oxopentanoate + NADPH + H+ (R05068, EC 1.1.1.86). Catalysed by ketol-acid reductoisomerase: MCB1EB_1113.
(9) (R)-2,3-Dihydroxy-3-methylpentanoate => (S)-3-Methyl-2-oxopentanoic acid. (R)-2,3-Dihydroxy-3-methylpentanoate <=> (S)-3-Methyl-2-oxopentanoic acid + H2O (R05070, EC 4.2.1.9). Catalysed by dihydroxy-acid dehydratase: MCB1EB_1338.
(10) (S)-3-Methyl-2-oxopentanoic acid <=> L-Isoleucine. L-Isoleucine + 2-Oxoglutarate <=> (S)-3-Methyl-2-oxopentanoic acid + L-Glutamate (R02199, EC 2.6.1.42). Catalysed by branched-chain amino acid aminotransferase: MCB1EB_1971.

Reaction sequence 2:
(1) Oxaloacetate + Acetyl-CoA => Citrate. Citrate + CoA <=> Acetyl-CoA + H2O + Oxaloacetate (R00351, EC 2.3.3.1). Catalysed by citrate synthase: MCB1EB_1865.
(2) Citrate => Isocitrate. Citrate <=> cis-Aconitate + H2O (R01325, EC 4.2.1.3). Catalysed by aconitate hydratase: MCB1EB_1875. Then: Isocitrate <=> cis-Aconitate + H2O (R01900, EC 4.2.1.3). Catalysed by aconitate hydratase: MCB1EB_1875. Alternatively: Citrate <=> Isocitrate (R01324, EC 4.2.1.3). Catalysed by aconitate hydratase: MCB1EB_1875.
(3) Isocitrate => 2-Oxoglutarate. Isocitrate + NADP+ <=> Oxalosuccinate + NADPH + H+ (R01899, EC 1.1.1.42). Catalysed by isocitrate dehydrogenase: MCB1EB_2144. Then: Oxalosuccinate <=> 2-Oxoglutarate + CO2 (R00268, EC 1.1.1.42). Catalysed by isocitrate dehydrogenase: MCB1EB_2144. Alternatively: Isocitrate + NADP+ <=> 2-Oxoglutarate + CO2 + NADPH + H+ (R00267, EC 1.1.1.42). Catalysed by isocitrate dehydrogenase: MCB1EB_2144.

Reaction sequence 3:
(1) L-Glutamate => N-Acetyl-L-glutamate. Acetyl-CoA + L-Glutamate <=> CoA + N-Acetyl-L-glutamate (R00259, EC 2.3.1.1). Catalysed by glutamate N-acetyltransferase / amino-acid N-acetyltransferase: MCB1EB_0207; amino-acid N-acetyltransferase: MCB1EB_0165.
(2) N-Acetyl-L-glutamate => N-Acetyl-L-glutamate 5-phosphate. ATP + N-Acetyl-L-glutamate <=> ADP + N-Acetyl-L-glutamate 5-phosphate (R02649, EC 2.7.2.8). Catalysed by acetylglutamate kinase: MCB1EB_2274.
(3) N-Acetyl-L-glutamate 5-phosphate => N-Acetyl-L-glutamate 5-semialdehyde. N-Acetyl-L-glutamate 5-semialdehyde + Orthophosphate + NADP+ <=> N-Acetyl-L-glutamate 5-phosphate + NADPH + H+ (R03443, EC 1.2.1.38). Catalysed by N-acetyl-gamma-glutamyl-phosphate reductase: MCB1EB_0091.
(4) N-Acetyl-L-glutamate 5-semialdehyde => N-Acetylornithine. N-Acetylornithine + 2-Oxoglutarate <=> N-Acetyl-L-glutamate 5-semialdehyde + L-Glutamate (R02283, EC 2.6.1.11). Catalysed by acetylornithine/N-succinyldiaminopimelate aminotransferase: MCB1EB_0372.
(5) N-Acetylornithine => L-Ornithine. N-Acetylornithine + L-Glutamate <=> L-Ornithine + N-Acetyl-L-glutamate (R02282, EC 2.3.1.35). Catalysed by glutamate N-acetyltransferase / amino-acid N-acetyltransferase: MCB1EB_0207.

Reaction sequence 4:
(1) 3-Methyl-2-oxobutanoic acid + Acetyl-CoA => alpha-Isopropylmalate. alpha-Isopropylmalate + CoA <=> Acetyl-CoA + 3-Methyl-2-oxobutanoic acid + H2O (R01213, EC 2.3.3.13). Catalysed by 2-isopropylmalate synthase: MCB1EB_1110.
(2) alpha-Isopropylmalate => (2R,3S)-3-Isopropylmalate. alpha-Isopropylmalate <=> 2-Isopropylmaleate + H2O (R03968, EC 4.2.1.33). Catalysed by 3-isopropylmalate/(R)-2-methylmalate dehydratase large subunit: MCB1EB_2194; 3-isopropylmalate/(R)-2-methylmalate dehydratase small subunit: MCB1EB_2193. Then: (2R,3S)-3-Isopropylmalate <=> 2-Isopropylmaleate + H2O (R04001, EC 4.2.1.33). Catalysed by 3-isopropylmalate/(R)-2-methylmalate dehydratase large subunit: MCB1EB_2194; 3-isopropylmalate/(R)-2-methylmalate dehydratase small subunit: MCB1EB_2193.
(3) (2R,3S)-3-Isopropylmalate => 4-Methyl-2-oxopentanoate. (2R,3S)-3-Isopropylmalate + NAD+ <=> (2S)-2-Isopropyl-3-oxosuccinate + NADH + H+ (R04426, EC 1.1.1.85). Catalysed by 3-isopropylmalate dehydrogenase: MCB1EB_1864. Then: 4-Methyl-2-oxopentanoate + CO2 <=> (2S)-2-Isopropyl-3-oxosuccinate (R01652). Non-enzymatic.

Reaction sequence 5 (genes listed for only part of it):
(1) Pyruvate => (R)-2-Methylmalate. Reaction R07399. No gene is listed for this step.
(2) (R)-2-Methylmalate => 2-Methylmaleate. (R)-2-Methylmalate <=> 2-Methylmaleate + H2O (R03896, EC 4.2.1.35). Catalysed by 3-isopropylmalate/(R)-2-methylmalate dehydratase large subunit: MCB1EB_2194; 3-isopropylmalate/(R)-2-methylmalate dehydratase small subunit: MCB1EB_2193.
(3) 2-Methylmaleate => D-erythro-3-Methylmalate. 2-Methylmaleate + H2O <=> D-erythro-3-Methylmalate (R03898, EC 4.2.1.35). Catalysed by 3-isopropylmalate/(R)-2-methylmalate dehydratase large subunit: MCB1EB_2194; 3-isopropylmalate/(R)-2-methylmalate dehydratase small subunit: MCB1EB_2193.
(4) D-erythro-3-Methylmalate => 2-Oxobutanoate. 2-Oxobutanoate + CO2 + NADH + H+ <=> D-erythro-3-Methylmalate + NAD+ (R00994, EC 1.1.1.85). Catalysed by 3-isopropylmalate dehydrogenase: MCB1EB_1864.

Further reactions:
* L-Aspartate => 4-Phospho-L-aspartate. ATP + L-Aspartate <=> ADP + 4-Phospho-L-aspartate (R00480, EC 2.7.2.4). Catalysed by aspartate kinase: MCB1EB_1070.
* 4-Phospho-L-aspartate => L-Aspartate 4-semialdehyde. L-Aspartate 4-semialdehyde + Orthophosphate + NADP+ <=> 4-Phospho-L-aspartate + NADPH + H+ (R02291, EC 1.2.1.11). Catalysed by aspartate-semialdehyde dehydrogenase: MCB1EB_1863.
* 2-Oxoglutarate <=> L-Glutamate. L-Alanine + 2-Oxoglutarate <=> Pyruvate + L-Glutamate (R00258, EC 2.6.1.2). Catalysed by alanine-synthesizing transaminase: MCB1EB_0474.
* 2-Oxoglutarate => Succinyl-CoA. 2-Oxoglutarate + CoA + NAD+ <=> Succinyl-CoA + CO2 + NADH + H+ (R08549, EC 1.2.1.105). Catalysed by 2-oxoglutarate dehydrogenase E1 component: MCB1EB_1094; dihydrolipoyl dehydrogenase: MCB1EB_1092, MCB1EB_1174; 2-oxoglutarate dehydrogenase E2 component (dihydrolipoamide succinyltransferase): MCB1EB_1093.
* 2-Oxoadipate => Glutaryl-CoA. 2-Oxoadipate + CoA + NAD+ <=> Glutaryl-CoA + CO2 + NADH + H+ (R01933, EC 1.2.1.-). Catalysed by dihydrolipoyl dehydrogenase: MCB1EB_1092, MCB1EB_1174; 2-oxoglutarate dehydrogenase E2 component (dihydrolipoamide succinyltransferase): MCB1EB_1093.
* Pyruvate => Acetyl-CoA. Pyruvate + CoA + NAD+ <=> Acetyl-CoA + CO2 + NADH + H+ (R00209, EC 1.2.1.104). Catalysed by pyruvate dehydrogenase E1 component: MCB1EB_1176; dihydrolipoyl dehydrogenase: MCB1EB_1092, MCB1EB_1174; pyruvate dehydrogenase E2 component (dihydrolipoyllysine-residue acetyltransferase): MCB1EB_1175.
* 3-Methyl-2-oxobutanoic acid => 2-Methylpropanoyl-CoA. 3-Methyl-2-oxobutanoic acid + CoA + NAD+ <=> 2-Methylpropanoyl-CoA + CO2 + NADH + H+ (R01210, EC 1.2.1.25). Catalysed by dihydrolipoyl dehydrogenase: MCB1EB_1092, MCB1EB_1174.
* 2-Oxobutanoate <=> (S)-2-Aminobutanoate. (S)-2-Aminobutanoate + 2-Oxoglutarate <=> 2-Oxobutanoate + L-Glutamate (R10991, EC 2.6.1.42). Catalysed by branched-chain amino acid aminotransferase: MCB1EB_1971.
* (S)-3-Methyl-2-oxopentanoic acid => (S)-2-Methylbutanoyl-CoA. (S)-3-Methyl-2-oxopentanoic acid + CoA + NAD+ <=> (S)-2-Methylbutanoyl-CoA + CO2 + NADH + H+ (R03171, EC 1.2.1.25). Catalysed by dihydrolipoyl dehydrogenase: MCB1EB_1092, MCB1EB_1174.
* alpha-Isopropylmalate => (2R,3S)-3-Isopropylmalate. (2R,3S)-3-Isopropylmalate <=> alpha-Isopropylmalate (R10170, EC 4.2.1.33). Catalysed by 3-isopropylmalate/(R)-2-methylmalate dehydratase large subunit: MCB1EB_2194; 3-isopropylmalate/(R)-2-methylmalate dehydratase small subunit: MCB1EB_2193.
* (2R,3S)-3-Isopropylmalate => 4-Methyl-2-oxopentanoate. (2R,3S)-3-Isopropylmalate + NAD+ <=> 4-Methyl-2-oxopentanoate + CO2 + NADH + H+ (R10052, EC 1.1.1.85). Catalysed by 3-isopropylmalate dehydrogenase: MCB1EB_1864.
* 4-Methyl-2-oxopentanoate <=> L-Leucine. L-Leucine + 2-Oxoglutarate <=> 4-Methyl-2-oxopentanoate + L-Glutamate (R01090, EC 2.6.1.42). Catalysed by branched-chain amino acid aminotransferase: MCB1EB_1971.
* 4-Methyl-2-oxopentanoate => 3-Methylbutanoyl-CoA. 4-Methyl-2-oxopentanoate + CoA + NAD+ <=> 3-Methylbutanoyl-CoA + CO2 + NADH + H+ (R01651, EC 1.2.1.25). Catalysed by dihydrolipoyl dehydrogenase: MCB1EB_1092, MCB1EB_1174.
* 2-(2'-Methylthio)ethylmalic acid <=> 3-(2'-Methylthio)ethylmalic acid (R08620, EC 4.2.1.170). Catalysed by 3-isopropylmalate/(R)-2-methylmalate dehydratase large subunit: MCB1EB_2194.
* Links 2-Oxo-5-methylthiopentanoic acid and Homomethionine. 2-Oxo-5-methylthiopentanoic acid + L-Amino acid <=> Homomethionine + 2-Oxo acid (R08622, EC 2.6.1.-). Catalysed by branched-chain amino acid aminotransferase: MCB1EB_1971.
* 2-(3'-Methylthio)propylmalic acid <=> 3-(3'-Methylthio)propylmalic acid (R08624, EC 4.2.1.170). Catalysed by 3-isopropylmalate/(R)-2-methylmalate dehydratase large subunit: MCB1EB_2194.
* Links 2-Oxo-6-methylthiohexanoic acid and Dihomomethionine. 2-Oxo-6-methylthiohexanoic acid + L-Amino acid <=> Dihomomethionine + 2-Oxo acid (R08626, EC 2.6.1.-). Catalysed by branched-chain amino acid aminotransferase: MCB1EB_1971.
* 2-(4'-Methylthio)butylmalic acid <=> 3-(4'-Methylthio)butylmalic acid (R08628, EC 4.2.1.170). Catalysed by 3-isopropylmalate/(R)-2-methylmalate dehydratase large subunit: MCB1EB_2194.
* 2-(5'-Methylthio)pentylmalic acid <=> 3-(5'-Methylthio)pentylmalic acid (R08634, EC 4.2.1.170). Catalysed by 3-isopropylmalate/(R)-2-methylmalate dehydratase large subunit: MCB1EB_2194.
* 2-(6'-Methylthio)hexylmalic acid <=> 3-(6'-Methylthio)hexylmalic acid (R08641, EC 4.2.1.170). Catalysed by 3-isopropylmalate/(R)-2-methylmalate dehydratase large subunit: MCB1EB_2194.
* 2-(7'-Methylthio)heptylmalic acid <=> 3-(7'-Methylthio)heptylmalic acid (R08645, EC 4.2.1.170). Catalysed by 3-isopropylmalate/(R)-2-methylmalate dehydratase large subunit: MCB1EB_2194.

Name of this pathway: 2-Oxocarboxylic acid metabolism - Mycoavidus cysteinexigens
KEGG pathway mcys01210
Class: Pathway map

2-Oxocarboxylic acids, also called 2-oxo acids and alpha-keto acids, are the most elementary set of metabolites that includes pyruvate (2-oxopropanoate), 2-oxobutanoate, oxaloacetate (2-oxosuccinate) and 2-oxoglutarate. This diagram illustrates the architecture of chain extension and modification reaction modules for 2-oxocarboxylic acids. The chain extension module RM001 is a tricarboxylic pathway where acetyl-CoA derived carbon is used to extend the chain length by one. The chain modification modules RM002 (including RM032) and RM033, together with a reductive amination step (RC00006 or RC00036), generate basic and branched-chain amino acids, respectively. The modification module RM030 is used in the biosynthesis of glucosinolates, a class of plant secondary metabolites, for conversion to oxime followed by addition of thio-glucose moiety. Furthermore, the chain extension from 2-oxoadipate to 2-oxosuberate is followed by coenzyme B biosynthesis in methonogenic archaea.

Modules complete in this genome:
* Valine/isoleucine biosynthesis, pyruvate => valine / 2-oxobutanoate => isoleucine (M00019)
* Ornithine biosynthesis, glutamate => ornithine (M00028)
* Citrate cycle, first carbon oxidation, oxaloacetate => 2-oxoglutarate (M00010)
* Leucine biosynthesis, 2-oxoisovalerate => 2-oxoisocaproate (M00432)
* Pyruvate oxidation, pyruvate => acetyl-CoA (M00307)
